One subsystem of YL44 (AGStecher/OMM12-Resource), a genome-scale metabolic model of Akkermansia muciniphila: 4 reactions and 1 gene.

reaction | equation | compartment | EC | gene rule | PMID
myristate-[acyl-carrier-protein] ligase | ATP + ACP + Myristic acid => PPi + H+ + AMP + Myristoyl-ACP | cytosol | 6.2.1.20 | QQR33822_1 | -
laurate-[acyl-carrier-protein] ligase | ATP + ACP + ddca => PPi + H+ + AMP + Dodecanoyl-ACP | cytosol | 6.2.1.20 | QQR33822_1 | -
acyl-[acyl-carrier-protein] synthetase  (n-C10:0) | ATP + ACP + Decanoate => PPi + H+ + AMP + Decanoyl-ACP | cytosol | 6.2.1.20 | QQR33822_1 | -
acyl-[acyl-carrier-protein] synthetase  (n-C8:0) | ATP + ACP + octanoate => PPi + H+ + AMP + Octanoyl-ACP | cytosol | 6.2.1.20 | QQR33822_1 | -

Subsystem: heptadecane biosynthesis